Transport, Inner Membrane in an organism or community that the file does not name
Subsystem of ModelinRefCondition_mgdg181_9_c (bgoli/cbmpy-dev), a genome-scale metabolic model of an organism or community that the file does not name. It holds 23 reactions.
The model file names no subsystems; reactions are grouped by the subsystem or pathway that their identifiers have in BiGG, VMH, KEGG or MetaCyc, so a group may be only a fragment of its pathway.

- L-Glutamate [periplasm] + Sodium [periplasm] => L-Glutamate [cytosol] + Sodium [cytosol]. Na+/glutamate symport (periplasm), no gene assigned.
- H2 [periplasm] <=> H2 [cytosol]. hydrogen transport, no gene assigned.
- H+ [periplasm] + Mn2+ [periplasm] => H+ [cytosol] + Mn2+ [cytosol]. manganese (Mn+2) transport in via proton symport (periplasm), no gene assigned.
- ATP [cytosol] + H2O [cytosol] + Bicarbonate [periplasm] => ADP [cytosol] + H+ [cytosol] + Bicarbonate [cytosol] + Phosphate [cytosol]. Bicarbonate transport via ABC system (periplasm), no gene assigned.
- Sodium [periplasm] + Bicarbonate [periplasm] => Bicarbonate [cytosol] + Sodium [cytosol]. Bicarbonate transport (Na/HCO3 cotransport periplasme), no gene assigned.
- ATP [cytosol] + H2O [cytosol] + L-Histidine [periplasm] => ADP [cytosol] + H+ [cytosol] + Phosphate [cytosol] + L-Histidine [cytosol]. L-histidine transport via ABC system (periplasm) (EC 3.6.3.21), no gene assigned.
- H+ [periplasm] + Putrescine [periplasm] => H+ [cytosol] + Putrescine [cytosol]. putrescine transport in via proton symport, no gene assigned.
- ATP [cytosol] + H2O [cytosol] + L-Proline [periplasm] => ADP [cytosol] + H+ [cytosol] + Phosphate [cytosol] + L-Proline [cytosol]. L-proline transport via ABC system (periplasm), no gene assigned.
- H+ [periplasm] + Acetate [periplasm] <=> H+ [cytosol] + Acetate [cytosol]. acetate reversible transport via proton symport (periplasm), no gene assigned.
- ATP [cytosol] + H2O [cytosol] + L-Alanine [periplasm] => ADP [cytosol] + H+ [cytosol] + Phosphate [cytosol] + L-Alanine [cytosol]. L-alanine transport via ABC system (periplasm), no gene assigned.
- H+ [periplasm] + D-Glucose [periplasm] <=> D-Glucose [cytosol] + H+ [cytosol]. D-glucose transport in via proton symport (periplasm), no gene assigned.
- ATP [cytosol] + H2O [cytosol] + Putrescine [periplasm] => ADP [cytosol] + H+ [cytosol] + Phosphate [cytosol] + Putrescine [cytosol]. putrescine transport via ABC system (periplasm) (EC 3.6.3.31), no gene assigned.
- ATP [cytosol] + H2O [cytosol] + L-Leucine [periplasm] => ADP [cytosol] + H+ [cytosol] + Phosphate [cytosol] + L-Leucine [cytosol]. L-leucine transport via ABC system (periplasm), no gene assigned.
- CO2 [cytosol] => CO2 [periplasm]. CO2 transport via diffusion ( cytosol to periplasm ), no gene assigned.
- ATP [cytosol] + H2O [cytosol] + L-Arginine [periplasm] => ADP [cytosol] + H+ [cytosol] + Phosphate [cytosol] + L-Arginine [cytosol]. L-arginine transport via ABC system (periplasm) (EC 3.6.3.21), no gene assigned.
- Carbon monoxide [periplasm] <=> Carbon monoxide [cytosol]. co transport via diffusion (periplasm to cytosol), no gene assigned.
- ATP [cytosol] + H2O [cytosol] + L-Lysine [periplasm] => ADP [cytosol] + H+ [cytosol] + Phosphate [cytosol] + L-Lysine [cytosol]. L-lysine transport via ABC system (periplasm) (EC 3.6.3.21), no gene assigned.
- ATP [cytosol] + H2O [cytosol] + Calcium [periplasm] => ADP [cytosol] + H+ [cytosol] + Phosphate [cytosol] + Calcium [cytosol]. calcium transport via ABC system (periplasm) (EC 3.6.3, 3.6.3.8), no gene assigned.
- ATP [cytosol] + H2O [cytosol] + Nitrate [periplasm] => ADP [cytosol] + H+ [cytosol] + Phosphate [cytosol] + Nitrate [cytosol]. Nitrate transport via ABC system (periplasm) (EC 3.6.3.26), no gene assigned.
- ATP [cytosol] + H2O [cytosol] + Spermidine [periplasm] => ADP [cytosol] + H+ [cytosol] + Phosphate [cytosol] + Spermidine [cytosol]. spermidine transport via ABC system (periplasm) (EC 3.6.3.31), no gene assigned.
- H2O [periplasm] <=> H2O [cytosol]. H2O transport via diffusion (periplasm), no gene assigned.
- ATP [cytosol] + H2O [cytosol] + L-Glutamine [periplasm] => ADP [cytosol] + H+ [cytosol] + Phosphate [cytosol] + L-Glutamine [cytosol]. L-glutamine transport via ABC system (periplasm) (EC 3.6.3.21), no gene assigned.
- H+ [periplasm] + Cyanate [periplasm] => H+ [cytosol] + Cyanate [cytosol]. Cyanate transport via proton symport (periplasm), no gene assigned.